Organism: Saccharomyces cerevisiae S288C
Source: YMDB

## Reactions of these enzymes among the pathway's metabolites
1. PA(14:1(11Z)/15:0) + Hydrogen Ion + Cytidine triphosphate => Pyrophosphate + CDP-DG(14:1(11Z)/15:0); enzyme: Phosphatidate cytidylyltransferase (CDS1), Phosphatidate cytidylyltransferase, mitochondrial (TAM41)
2. CDP-DG(14:1(11Z)/15:0) + Glycerol 3-phosphate => PGP(16:0/16:0) + Hydrogen Ion + Cytidine monophosphate; enzyme: CDP-diacylglycerol--glycerol-3-phosphate 3-phosphatidyltransferase (PGS1)
3. PGP(16:0/16:0) + water => phosphate + PG(16:0/16:0); enzyme: Phosphatidylglycerophosphatase GEP4, mitochondrial (GEP4)
4. PG(16:0/16:0) + CDP-DG(15:0/28:1(9Z)) => Cytidine monophosphate + Hydrogen Ion + CL(14:1(11Z)/15:0/15:0/28:1(9Z)); enzyme: Cardiolipin synthase (CRD1)
5. CL(14:1(11Z)/15:0/15:0/28:1(9Z)) => 1-MLCL(0:0/16:0/16:0/16:0); enzyme: Cld1p (N1P9W4)
6. 2-MLCL(16:0/16:0/16:0/0:0) => CL(14:1(11Z)/15:0/15:0/28:1(9Z)); enzyme: Taz1p (N1NWI7)

## Proteins
Probable 1-acyl-sn-glycerol-3-phosphate acyltransferase (SLC1, YDL052C, P33333); Glycerol-3-phosphate O-acyltransferase 1 (GPT1, YBL011W, P32784); Glycerol-3-phosphate O-acyltransferase 2 (GPT2, YKR067W, P36148); Lysophospholipid acyltransferase (ALE1, YOR175C, Q08548); CDP-diacylglycerol--glycerol-3-phosphate 3-phosphatidyltransferase (PGS1, YCL004W, P25578); Phosphatidate cytidylyltransferase (CDS1, YBR029C, P38221); Cardiolipin synthase (CRD1, YDL142C, Q07560); Lipase 5 (TGL5, YOR081C, Q12043); Lipase 4 (TGL4, YKR089C, P36165); Phosphatidylglycerophosphatase GEP4, mitochondrial (GEP4, YHR100C, P38812); Taz1p (N1NWI7); Cld1p (N1P9W4); Mitochondrial distribution and morphology protein 35 (MDM35, YKL053C-A, O60200); Mitochondrial distribution and morphology protein 10 (MDM10, YAL010C, P18409); Maintenance of mitochondrial morphology protein 1 (MMM1, YLL006W, P41800); Mitochondrial distribution and morphology protein 34 (MDM34, YGL219C, P53083); Phosphatidate cytidylyltransferase, mitochondrial (TAM41, YGR046W, P53230); Protein UPS1, mitochondrial (UPS1, YLR193C, Q05776); Lysophosphatidic acid:oleoyl-CoA acyltransferase 1 (LOA1, YPR139C, Q06508); Mitochondrial distribution and morphology protein 12 (MDM12, YOL009C, Q92328)

## Metabolites
Coenzyme A; Glycerol 3-phosphate; Pyrophosphate; LPA(16:0/0:0); Cytidine triphosphate; Palmityl-CoA; Dihydroxyacetone phosphate; Cytidine monophosphate; NADPH; NADP; hexadec-2-enoyl-CoA; palmitoyl-CoA; hydron; water; phosphate; PA(16:0/16:1(9Z)); CL(14:1(11Z)/15:0/15:0/28:1(9Z)); 1-MLCL(0:0/16:0/16:0/16:0); 2-MLCL(16:0/16:0/16:0/0:0); CDP-DG(14:1(11Z)/15:0); CDP-DG(15:0/28:1(9Z)); PA(14:1(11Z)/15:0); PGP(16:0/16:0); PG(16:0/16:0); Glycerone phosphate

Pathway: Cardiolipin Biosynthesis CL(14:1(11Z)/15:0/15:0/28:1(9Z)) (PW009705)